Cholesterol metabolism in Bacteroides nov ERR2221375
Subsystem of AGORA2 Bacteroides nov ERR2221375, a genome-scale metabolic model of Bacteroides nov ERR2221375, version 2.01. It holds 4 reactions and 3 genes.

reaction | equation | compartment | EC | gene rule | PMID
Dimethylallyltranstransferase | Dimethylallyl diphosphate + Isopentenyl diphosphate → Geranyl diphosphate + Diphosphate | cytosol | 2.5.1.1 | unknown genes and ERR2221375.contigs.RAST.CDS.1256 and unknown gene | -
Geranyltranstransferase | Geranyl diphosphate + Isopentenyl diphosphate → Farnesyl diphosphate + Diphosphate | cytosol | 2.5.1.10 | ERR2221375.contigs.RAST.CDS.1256 and unknown genes | -
Farnesyltranstransferase | Farnesyl diphosphate + Isopentenyl diphosphate → 2-trans,6-trans,10-trans-geranylgeranyl diphosphate(3-) + Diphosphate | cytosol | 2.5.1.29 | ERR2221375.contigs.RAST.CDS.1256 | -
Farnesyltranstransferase (Trans, Trans, Cis-Geranylgeranyl Diphosphate-Generating) | Farnesyl diphosphate + Isopentenyl diphosphate → Diphosphate + trans,trans,cis-Geranylgeranyl diphosphate | cytosol | 2.5.1.- | ERR2221375.contigs.RAST.CDS.318 or ERR2221375.contigs.RAST.CDS.765 | -